One subsystem of AGORA2 Pseudomonas aeruginosa PABL056, a genome-scale metabolic model of Pseudomonas aeruginosa PABL056, version 2.01: 6 reactions and 4 genes.
Reactions are grouped by the subsystem they have in other AGORA2 strains.

1. N-Acetyl-D-galactosaminyl-(N-acetylneuraminyl)-D-galactosyl-D-glucosylceramide Hydrolase
   N-Acetyl-D-galactosaminyl-1,4-beta-N-acetylneuraminyl-2,3-alpha-D- galactosyl-1,4-beta-D-glucosylceramide + Water ⇌ N-acetylneuraminate + GA2  (cytoplasm)
   Genes: WP_019484635.1 or B476_RS0102775

2. (N-Acetylneuraminyl)-D-galactosyl-D-glucosylceramide hydrolase
   beta-D-Galactosyl-1,4-beta-D-glucosylceramide + N-acetylneuraminate ⇌ alpha-N-acetylneuraminosyl-(2->3)-beta-D-galactosyl-(1->4)-beta-D-glucosylceramide(1-) + Water  (cytoplasm)
   Genes: B476_RS0102775 or WP_019484635.1

3. Sialidase, Cytosol (Neu2)
   N-acetylneuraminosyl-D-galactosyl-N-acetyl-D-galactosaminyl-(N-acetylneuraminosyl)-D-galactosyl-D-glucosylceramide dianion + Water → N-acetylneuraminate + ganglioside GM1  (cytoplasm)
   Genes: B476_RS0102775 or WP_019484635.1

4. Sphingomyelin Synthase (Homo Sapiens)
   N-acylsphingosine + Phosphatidylcholine → diglyceride + sphingomyelin betaine  (cytoplasm)
   Genes: WP_003092115.1

5. S-Adenosyl-L-Methionine:Methylethanolamine Phosphate N-Methyltransferase, EC 2.1.1.103
   N-methylethanolaminium phosphate(1-) + S-Adenosyl-L-methionine ⇌ Phosphodimethylethanolamine + S-Adenosyl-L-homocysteine + 2 proton  (cytoplasm)
   Genes: WP_019484660.1

6. S-Adenosyl-L-Methionine:Phosphodimethylethanolamine N-Methyltransferase, EC 2.1.1.103
   Phosphodimethylethanolamine + S-Adenosyl-L-methionine ⇌ S-Adenosyl-L-homocysteine + choline phosphate(1-)  (cytoplasm)
   Genes: WP_019484660.1

Subsystem: Sphingolipid metabolism